# Fatty acid biosynthesis - Methanosarcina barkeri Wiesmoor
KEGG pathway mbw00061
Organism: Methanosarcina barkeri Wiesmoor (Prokaryotes > Archaea > Methanobacteriota > Methanosarcina)
Genes are placed on KEGG's reference pathway by orthology. The organism may not use every step.
Class: Metabolism > Lipid metabolism

## Reactions
Acetoacetyl-[acp] <=> (3R)-3-Hydroxybutanoyl-[acyl-carrier protein]. (3R)-3-Hydroxybutanoyl-[acyl-carrier protein] + NADP+ <=> Acetoacetyl-[acp] + NADPH + H+ (R04533, EC 1.1.1.100). Catalysed by 3-oxoacyl-[acyl-carrier protein] reductase: MSBRW_2213.
3-Oxohexanoyl-[acp] <=> (3R)-3-Hydroxyhexanoyl-[acyl-carrier protein]. (3R)-3-Hydroxyhexanoyl-[acyl-carrier protein] + NADP+ <=> 3-Oxohexanoyl-[acp] + NADPH + H+ (R04953, EC 1.1.1.100). Catalysed by 3-oxoacyl-[acyl-carrier protein] reductase: MSBRW_2213.
3-Oxooctanoyl-[acp] <=> (3R)-3-Hydroxyoctanoyl-[acyl-carrier protein]. (3R)-3-Hydroxyoctanoyl-[acyl-carrier protein] + NADP+ <=> 3-Oxooctanoyl-[acp] + NADPH + H+ (R04536, EC 1.1.1.100). Catalysed by 3-oxoacyl-[acyl-carrier protein] reductase: MSBRW_2213.
3-Oxodecanoyl-[acp] <=> (3R)-3-Hydroxydecanoyl-[acyl-carrier protein]. (3R)-3-Hydroxydecanoyl-[acyl-carrier protein] + NADP+ <=> 3-Oxodecanoyl-[acp] + NADPH (R04534, EC 1.1.1.100). Catalysed by 3-oxoacyl-[acyl-carrier protein] reductase: MSBRW_2213.
3-Oxododecanoyl-[acp] <=> (3R)-3-Hydroxydodecanoyl-[acyl-carrier protein]. (3R)-3-Hydroxydodecanoyl-[acyl-carrier protein] + NADP+ <=> 3-Oxododecanoyl-[acp] + NADPH + H+ (R04964, EC 1.1.1.100). Catalysed by 3-oxoacyl-[acyl-carrier protein] reductase: MSBRW_2213.
3-Oxotetradecanoyl-[acp] <=> (3R)-3-Hydroxytetradecanoyl-[acyl-carrier protein]. (3R)-3-Hydroxytetradecanoyl-[acyl-carrier protein] + NADP+ <=> 3-Oxotetradecanoyl-[acp] + NADPH + H+ (R04566, EC 1.1.1.100). Catalysed by 3-oxoacyl-[acyl-carrier protein] reductase: MSBRW_2213.
3-Oxohexadecanoyl-[acp] <=> (3R)-3-Hydroxypalmitoyl-[acyl-carrier protein]. (3R)-3-Hydroxypalmitoyl-[acyl-carrier protein] + NADP+ <=> 3-Oxohexadecanoyl-[acp] + NADPH + H+ (R04543, EC 1.1.1.100). Catalysed by 3-oxoacyl-[acyl-carrier protein] reductase: MSBRW_2213.
3-Oxoacyl-[acyl-carrier protein] <=> (3R)-3-Hydroxyacyl-[acyl-carrier protein]. (3R)-3-Hydroxyacyl-[acyl-carrier protein] + NADP+ <=> 3-Oxoacyl-[acyl-carrier protein] + NADPH + H+ (R02767, EC 1.1.1.100). Catalysed by 3-oxoacyl-[acyl-carrier protein] reductase: MSBRW_2213.
3-Oxostearoyl-[acp] <=> (3R)-3-Hydroxyoctadecanoyl-[acyl-carrier protein]. 3-Oxostearoyl-[acp] + NADPH + H+ <=> (3R)-3-Hydroxyoctadecanoyl-[acyl-carrier protein] + NADP+ (R07763, EC 1.1.1.100). Catalysed by 3-oxoacyl-[acyl-carrier protein] reductase: MSBRW_2213.
